A KEGG organism pathway
Organism: Pantoea sp. PSNIH1 (Prokaryotes > Bacteria > Enterobacteria > Pantoea)
The steps and any description are KEGG's general ones. This genome's genes are matched to them by orthology.

Reactions:
  Succinate + Quinone => Fumarate + Hydroquinone. Quinone + Succinate <=> Hydroquinone + Fumarate (R02164, EC 1.3.5.1). Catalysed by succinate dehydrogenase flavoprotein subunit: sdhA (PSNIH1_10340); succinate dehydrogenase iron-sulfur subunit: sdhB (PSNIH1_10345); succinate dehydrogenase cytochrome b subunit: PSNIH1_10330; succinate dehydrogenase membrane anchor subunit: sdhD (PSNIH1_10335).
  Ubiquinone + NADH + H+ => Ubiquinol + NAD+. Ubiquinone + NADH + H+ + 4 H+ <=> Ubiquinol + NAD+ + 4 H+ (R11945, EC 7.1.1.2). Catalysed by NADH-quinone oxidoreductase subunit A: PSNIH1_00030; NADH-quinone oxidoreductase subunit B: PSNIH1_00025; NADH-quinone oxidoreductase subunit E: PSNIH1_00015; NADH-quinone oxidoreductase subunit F: PSNIH1_00010; NADH-quinone oxidoreductase subunit H: PSNIH1_16520; NADH-quinone oxidoreductase subunit I: PSNIH1_16515; NADH-quinone oxidoreductase subunit J: PSNIH1_16510; NADH-quinone oxidoreductase subunit K: PSNIH1_16505; NADH-quinone oxidoreductase subunit L: PSNIH1_16500; NADH-quinone oxidoreductase subunit M: PSNIH1_16495; NADH-quinone oxidoreductase subunit N: PSNIH1_16490; NADH-quinone oxidoreductase subunit C/D: PSNIH1_00020.

Other genes on the map:
  PSNIH1_11980: NADH dehydrogenase [K03885; EC 1.6.5.9]
  PSNIH1_09530: protoheme IX farnesyltransferase [K02257; EC 2.5.1.141]
  PSNIH1_09535: cytochrome C oxidase [K02300]
  PSNIH1_09540: cytochrome o ubiquinol oxidase subunit III [K02299]
  PSNIH1_09545: cytochrome o ubiquinol oxidase subunit I [K02298; EC 7.1.1.3]
  PSNIH1_09550: cytochrome o ubiquinol oxidase subunit II [K02297; EC 7.1.1.3]
  PSNIH1_02705: cytochrome D ubiquinol oxidase subunit I [K00425; EC 7.1.1.7]
  PSNIH1_10370: cytochrome d terminal oxidase subunit 1 [K00425; EC 7.1.1.7]
  PSNIH1_p01995: cytochrome D ubiquinol oxidase subunit I [K00425; EC 7.1.1.7]
  PSNIH1_02700: ubiquinol oxidase subunit II [K00426; EC 7.1.1.7]
  PSNIH1_10375: cytochrome d ubiquinol oxidase subunit 2 [K00426; EC 7.1.1.7]
  PSNIH1_p02000: hypothetical protein [K00426; EC 7.1.1.7]
  PSNIH1_05800: ATP F0F1 synthase subunit alpha [K02111; EC 7.1.2.2, 7.2.2.1]
  PSNIH1_05810: ATP synthase F0F1 subunit beta [K02112; EC 7.1.2.2, 7.2.2.1]
  PSNIH1_05805: ATP F0F1 synthase subunit gamma [K02115]
  PSNIH1_05795: ATP F0F1 synthase subunit delta [K02113]
  atpC (PSNIH1_05815): ATP synthase F0F1 subunit epsilon [K02114]
  PSNIH1_05780: ATP synthase F0F1 subunit A [K02108]
  PSNIH1_05790: ATP F0F1 synthase subunit B [K02109]
  PSNIH1_05785: ATP F0F1 synthase subunit C [K02110]
  PSNIH1_02050: potassium ABC transporter ATPase [K01507; EC 3.6.1.1]
  PSNIH1_03820: inorganic pyrophosphatase [K01507; EC 3.6.1.1]
  PSNIH1_01255: polyphosphate kinase [K00937; EC 2.7.4.1]

Name of this pathway: Oxidative phosphorylation - Pantoea sp. PSNIH1
KEGG pathway pant00190
Class: Metabolism > Energy metabolism

Modules complete in this genome:
  Succinate dehydrogenase, prokaryotes (M00149)
  Cytochrome o ubiquinol oxidase (M00417)
  F-type ATPase, prokaryotes and chloroplasts (M00157)
